AGORA2 Blautia torques ERR1022291: Fatty acid synthesis
Organism: Blautia torques ERR1022291
104 reactions and 12 genes.

reaction | equation | compartment | EC | gene rule | PMID
FACOAL140i: Fatty-Acid- Coenzyme A Ligase (Tetradecanoate) | ATP + CoA + tetradecanoate (n-C14:0) → AMP + Diphosphate + Tetradecanoyl-CoA (n-C14:0CoA) | cytosol | 6.2.1.3 | ERR1022291.contigs.RAST.CDS.2302 or ERR1022291.contigs.RAST.CDS.1996 or ERR1022291.contigs.RAST.CDS.2644 | -
FACOAL160i: C160 Fatty Acid Activation | ATP + CoA + Hexadecanoate (n-C16:0) → AMP + Palmitoyl-CoA (n-C16:0CoA) + Diphosphate | cytosol | 6.2.1.3 | ERR1022291.contigs.RAST.CDS.2644 or ERR1022291.contigs.RAST.CDS.1996 or ERR1022291.contigs.RAST.CDS.2302 | -
FACOAL161: Fatty-Acid- Coenzyme A Ligase (Hexadecenoate) | ATP + CoA + Hexadecenoate (n-C16:1) ⇌ AMP + Hexadecenoyl-CoA (n-C16:1CoA) + Diphosphate | cytosol | - | ERR1022291.contigs.RAST.CDS.2302 or ERR1022291.contigs.RAST.CDS.2644 or ERR1022291.contigs.RAST.CDS.1996 | -
FACOAL180i: C180 Fatty Acid Activation | ATP + CoA + octadecanoate (n-C18:0) → AMP + Diphosphate + Stearoyl-CoA (n-C18:0CoA) | cytosol | 6.2.1.3 | ERR1022291.contigs.RAST.CDS.2302 or ERR1022291.contigs.RAST.CDS.1996 or ERR1022291.contigs.RAST.CDS.2644 | -
FACOAL181i: C181 Fatty Acid Activation | ATP + CoA + octadecenoate (n-C18:1) → AMP + Octadecenoyl-CoA (n-C18:1CoA) + Diphosphate | cytosol | 6.2.1.3 | ERR1022291.contigs.RAST.CDS.2302 or ERR1022291.contigs.RAST.CDS.2644 or ERR1022291.contigs.RAST.CDS.1996 | -
FACOALAI15: fatty-acid--CoA ligase (ANTEISO15) | ATP + CoA + Fatty acid (Anteiso-C15:0) ⇌ fa4coa,Anteiso-C15:0 CoA Anteisopentadecanoyl-CoA + AMP + Diphosphate | cytosol | 6.2.1.3 | ERR1022291.contigs.RAST.CDS.2644 or ERR1022291.contigs.RAST.CDS.1996 or ERR1022291.contigs.RAST.CDS.2302 | -
FACOALAI17: fatty-acid--CoA ligase (ANTEISO17) | ATP + CoA + Fatty acid (Anteiso-C17:0) ⇌ fa12coa,Anteiso-C17:0 CoA Anteisoheptadecanoyl-CoA + AMP + Diphosphate | cytosol | 6.2.1.3 | ERR1022291.contigs.RAST.CDS.2644 or ERR1022291.contigs.RAST.CDS.1996 or ERR1022291.contigs.RAST.CDS.2302 | -
FACOALI14: fatty-acid--CoA ligase (ISO14) | ATP + CoA + Fatty acid (Iso-C14:0) ⇌ AMP + fa1coa,Iso-C14:0 CoA Isotetradecanoyl-CoA + Diphosphate | cytosol | 6.2.1.3 | ERR1022291.contigs.RAST.CDS.2302 or ERR1022291.contigs.RAST.CDS.2644 or ERR1022291.contigs.RAST.CDS.1996 | -
FACOALI15: fatty-acid--CoA ligase (ISO15) | ATP + CoA + Fatty acid (Iso-C15:0) ⇌ AMP + fa3coa,Iso-C15:0 CoA Isopentadecanoyl-CoA + Diphosphate | cytosol | 6.2.1.3 | ERR1022291.contigs.RAST.CDS.1996 or ERR1022291.contigs.RAST.CDS.2644 or ERR1022291.contigs.RAST.CDS.2302 | -
FACOALI16: fatty-acid--CoA ligase (ISO16) | ATP + CoA + Fatty acid (iso-C16:0) ⇌ AMP + fa6coa,Iso-C16:0 CoA Isohexadecanoyl-CoA + Diphosphate | cytosol | 6.2.1.3 | ERR1022291.contigs.RAST.CDS.2302 or ERR1022291.contigs.RAST.CDS.2644 or ERR1022291.contigs.RAST.CDS.1996 | -
FACOALI17: fatty-acid--CoA ligase (ISO17) | ATP + CoA + Fatty acid (Iso-C17:0) ⇌ AMP + fa11coa, Iso-C17:0 CoA Isoheptadecanoyl-CoA + Diphosphate | cytosol | 6.2.1.3 | ERR1022291.contigs.RAST.CDS.2302 or ERR1022291.contigs.RAST.CDS.2644 or ERR1022291.contigs.RAST.CDS.1996 | -
3HAD100: 3-hydroxyacyl-[acyl-carrier-protein] dehydratase (n-C10:0) | (R)-3-Hydroxydecanoyl-[acyl-carrier protein] → H2O + trans-Dec-2-enoyl-[acyl-carrier protein] | cytosol | 4.2.1.59 | - | -
EAR100x: enoyl-[acyl-carrier-protein] reductase (NADH) (n-C10:0) | H+ + NADH + trans-Dec-2-enoyl-[acyl-carrier protein] → Decanoyl-ACP (n-C10:0ACP) + NAD+ | cytosol | 1.3.1.9 | - | -
3OAS120: 3-oxoacyl-[acyl-carrier-protein] synthase (n-C12:0) | Decanoyl-ACP (n-C10:0ACP) + H+ + Malonyl-[acyl-carrier protein] → 3-Oxododecanoyl-[acyl-carrier protein] + acyl carrier protein + CO2 | cytosol | 2.3.1.41 | ERR1022291.contigs.RAST.CDS.2115 and ERR1022291.contigs.RAST.CDS.2110 | -
3OAR120: 3-oxoacyl-[acyl-carrier-protein] reductase (n-C12:0) | 3-Oxododecanoyl-[acyl-carrier protein] + H+ + NADPH ⇌ (R)-3-Hydroxydodecanoyl-[acyl-carrier protein] + NADP+ | cytosol | 1.1.1.100 | ERR1022291.contigs.RAST.CDS.1998 or ERR1022291.contigs.RAST.CDS.1997 or ERR1022291.contigs.RAST.CDS.2013 or ERR1022291.contigs.RAST.CDS.282 or ERR1022291.contigs.RAST.CDS.2177 or ERR1022291.contigs.RAST.CDS.2111 or ERR1022291.contigs.RAST.CDS.1037 | -
3HAD120: 3-hydroxyacyl-[acyl-carrier-protein] dehydratase (n-C12:0) | (R)-3-Hydroxydodecanoyl-[acyl-carrier protein] → H2O + trans-Dodec-2-enoyl-[acyl-carrier protein] | cytosol | 4.2.1.59 | - | -
EAR120x: enoyl-[acyl-carrier-protein] reductase (NADH) (n-C12:0) | H+ + NADH + trans-Dodec-2-enoyl-[acyl-carrier protein] → Dodecanoyl-ACP (n-C12:0ACP) + NAD+ | cytosol | 1.3.1.9 | - | -
3OAS140: 3-oxoacyl-[acyl-carrier-protein] synthase (n-C14:0) | Dodecanoyl-ACP (n-C12:0ACP) + H+ + Malonyl-[acyl-carrier protein] → 3-Oxotetradecanoyl-[acyl-carrier protein] + acyl carrier protein + CO2 | cytosol | 2.3.1.41 | ERR1022291.contigs.RAST.CDS.2115 and ERR1022291.contigs.RAST.CDS.2110 | -
3OAR140: 3-oxoacyl-[acyl-carrier-protein] reductase (n-C14:0) | 3-Oxotetradecanoyl-[acyl-carrier protein] + H+ + NADPH ⇌ (R)-3-Hydroxytetradecanoyl-[acyl-carrier protein] + NADP+ | cytosol | 1.1.1.100 | ERR1022291.contigs.RAST.CDS.1037 or ERR1022291.contigs.RAST.CDS.2111 or ERR1022291.contigs.RAST.CDS.282 or ERR1022291.contigs.RAST.CDS.2177 or ERR1022291.contigs.RAST.CDS.1998 or ERR1022291.contigs.RAST.CDS.2013 or ERR1022291.contigs.RAST.CDS.1997 | -
3HAD140: 3-hydroxyacyl-[acyl-carrier-protein] dehydratase (n-C14:0) | (R)-3-Hydroxytetradecanoyl-[acyl-carrier protein] → H2O + trans-Tetradec-2-enoyl-[acyl-carrier protein] | cytosol | 4.2.1.59 | - | -
EAR140x: enoyl-[acyl-carrier-protein] reductase (NADH) (n-C14:0) | H+ + NADH + trans-Tetradec-2-enoyl-[acyl-carrier protein] → Myristoyl-ACP (n-C14:0ACP) + NAD+ | cytosol | 1.3.1.9 | - | -
3OAS160: 3-oxoacyl-[acyl-carrier-protein] synthase (n-C16:0) | H+ + Malonyl-[acyl-carrier protein] + Myristoyl-ACP (n-C14:0ACP) → 3-Oxohexadecanoyl-[acyl-carrier protein] + acyl carrier protein + CO2 | cytosol | 2.3.1.41 | ERR1022291.contigs.RAST.CDS.2110 and ERR1022291.contigs.RAST.CDS.2115 | -
3OAR160: 3-oxoacyl-[acyl-carrier-protein] reductase (n-C16:0) | 3-Oxohexadecanoyl-[acyl-carrier protein] + H+ + NADPH ⇌ R-3-hydroxypalmitoyl-[acyl-carrier protein] + NADP+ | cytosol | 1.1.1.100 | ERR1022291.contigs.RAST.CDS.282 or ERR1022291.contigs.RAST.CDS.2177 or ERR1022291.contigs.RAST.CDS.2111 or ERR1022291.contigs.RAST.CDS.1037 or ERR1022291.contigs.RAST.CDS.1997 or ERR1022291.contigs.RAST.CDS.2013 or ERR1022291.contigs.RAST.CDS.1998 | -
3HAD160: 3-hydroxyacyl-[acyl-carrier-protein] dehydratase (n-C16:0) | R-3-hydroxypalmitoyl-[acyl-carrier protein] → H2O + trans-Hexadec-2-enoyl-[acyl-carrier protein] | cytosol | 4.2.1.59 | - | -
EAR160x: enoyl-[acyl-carrier-protein] reductase (NADH) (n-C16:0) | H+ + NADH + trans-Hexadec-2-enoyl-[acyl-carrier protein] → NAD+ + Palmitoyl-ACP (n-C16:0ACP) | cytosol | 1.3.1.9 | - | -
3OAS180: 3-oxoacyl-[acyl-carrier-protein] synthase (n-C18:0) | H+ + Malonyl-[acyl-carrier protein] + Palmitoyl-ACP (n-C16:0ACP) → 3-Oxooctadecanoyl-[acyl-carrier protein] + acyl carrier protein + CO2 | cytosol | 2.3.1.41 | ERR1022291.contigs.RAST.CDS.2115 and ERR1022291.contigs.RAST.CDS.2110 | -
3OAR180: 3-oxoacyl-[acyl-carrier-protein] reductase (n-C18:0) | 3-Oxooctadecanoyl-[acyl-carrier protein] + H+ + NADPH ⇌ (R)-3-Hydroxyoctadecanoyl-[acyl-carrier protein] + NADP+ | cytosol | 1.1.1.100 | ERR1022291.contigs.RAST.CDS.2111 or ERR1022291.contigs.RAST.CDS.1037 or ERR1022291.contigs.RAST.CDS.2177 or ERR1022291.contigs.RAST.CDS.282 or ERR1022291.contigs.RAST.CDS.2013 or ERR1022291.contigs.RAST.CDS.1997 or ERR1022291.contigs.RAST.CDS.1998 | -
3HAD180: 3-hydroxyacyl-[acyl-carrier-protein] dehydratase (n-C18:0) | (R)-3-Hydroxyoctadecanoyl-[acyl-carrier protein] → H2O + trans-octadec-2-enoyl-[acyl-carrier protein] | cytosol | 4.2.1.59 | - | -
EAR180x: enoyl-[acyl-carrier-protein] reductase (NADH) (n-C18:0) | H+ + NADH + trans-octadec-2-enoyl-[acyl-carrier protein] → NAD+ + Octadecanoyl-ACP (n-C18:0ACP) | cytosol | 1.3.1.9 | - | -
FAS140ACPrev: Fatty-acyl-ACP synthase (n-C14:0ACP), reversed | acyl carrier protein + CO2 + H2O + Myristoyl-ACP (n-C14:0ACP) + 2 NADP+ → Dodecanoyl-ACP (n-C12:0ACP) + 3 H+ + Malonyl-[acyl-carrier protein] + 2 NADPH | cytosol | - | - | -
3OAS100: 3-oxoacyl-[acyl-carrier-protein] synthase (n-C10:0) | H+ + Malonyl-[acyl-carrier protein] + Octanoyl-ACP (n-C8:0ACP) → 3-Oxodecanoyl-[acyl-carrier protein] + acyl carrier protein + CO2 | cytosol | 2.3.1.41 | ERR1022291.contigs.RAST.CDS.2110 and ERR1022291.contigs.RAST.CDS.2115 | -
3OAR100: 3-oxoacyl-[acyl-carrier-protein] reductase (n-C10:0) | 3-Oxodecanoyl-[acyl-carrier protein] + H+ + NADPH ⇌ (R)-3-Hydroxydecanoyl-[acyl-carrier protein] + NADP+ | cytosol | 1.1.1.100 | ERR1022291.contigs.RAST.CDS.2013 or ERR1022291.contigs.RAST.CDS.1997 or ERR1022291.contigs.RAST.CDS.1998 or ERR1022291.contigs.RAST.CDS.2111 or ERR1022291.contigs.RAST.CDS.1037 or ERR1022291.contigs.RAST.CDS.282 or ERR1022291.contigs.RAST.CDS.2177 | -
3OAS10M11: 10-methyl-undecanoyl-ACPmalonyl-[acyl-carrier-protein] C-acyltransferase (decarboxylating) | 10-methyl-undecanoyl-ACP + H+ + Malonyl-[acyl-carrier protein] → 12-methyl-3-oxo-tridecanoyl-ACP + acyl carrier protein + CO2 | cytosol | 2.3.1.41 | ERR1022291.contigs.RAST.CDS.2110 and ERR1022291.contigs.RAST.CDS.2115 | -
3OAR12M13: 12-methyl-3-oxo-tridecanoyl-ACPNADP+ oxidoreductase | 12-methyl-3-oxo-tridecanoyl-ACP + H+ + NADPH ⇌ 12-methyl-3-hydroxy-tridecanoyl-ACP + NADP+ | cytosol | 1.1.1.100 | ERR1022291.contigs.RAST.CDS.1998 or ERR1022291.contigs.RAST.CDS.1997 or ERR1022291.contigs.RAST.CDS.2013 or ERR1022291.contigs.RAST.CDS.282 or ERR1022291.contigs.RAST.CDS.2177 or ERR1022291.contigs.RAST.CDS.1037 or ERR1022291.contigs.RAST.CDS.2111 | -
3OAS10M12: 10-methyl-dodecanoyl-ACPmalonyl-[acyl-carrier-protein] C-acyltransferase (decarboxylating) | 10-methyl-dodecanoyl-ACP + H+ + Malonyl-[acyl-carrier protein] → 12-methyl-3-oxo-tetra-decanoyl-ACP + acyl carrier protein + CO2 | cytosol | 2.3.1.41 | ERR1022291.contigs.RAST.CDS.2110 and ERR1022291.contigs.RAST.CDS.2115 | -
3OAR12M14: 12-methyl-3-oxo-tetra-decanoyl-ACPNADP+ oxidoreductase | 12-methyl-3-oxo-tetra-decanoyl-ACP + H+ + NADPH ⇌ 12-methyl-3-hydroxy-tetra-decanoyl-ACP + NADP+ | cytosol | 1.1.1.100 | ERR1022291.contigs.RAST.CDS.282 or ERR1022291.contigs.RAST.CDS.2177 or ERR1022291.contigs.RAST.CDS.1037 or ERR1022291.contigs.RAST.CDS.2111 or ERR1022291.contigs.RAST.CDS.1997 or ERR1022291.contigs.RAST.CDS.2013 or ERR1022291.contigs.RAST.CDS.1998 | -
3HAD12M14: 12-methyl-3-hydroxy-tetra-decanoyl-ACP hydro-lyase | 12-methyl-3-hydroxy-tetra-decanoyl-ACP → 12-methyl-trans-tetra-dec-2-enoyl-ACP + H2O | cytosol | 4.2.1.59 | - | -
EAR12M14x: 12-methyl-trans-tetra-dec-2-enoyl-ACPNAD+ oxidoreductase (A-specific) | 12-methyl-trans-tetra-dec-2-enoyl-ACP + H+ + NADH → 12-methyl-tetra-decanoyl-ACP + NAD+ | cytosol | 1.3.1.9 | - | -
3OAS12M14: 12-methyl-tetra-decanoyl-ACPmalonyl-[acyl-carrier-protein] C-acyltransferase (decarboxylating) | 12-methyl-tetra-decanoyl-ACP + H+ + Malonyl-[acyl-carrier protein] → 14-methyl-3-oxo-hexa-decanoyl-ACP + acyl carrier protein + CO2 | cytosol | 2.3.1.41 | ERR1022291.contigs.RAST.CDS.2110 and ERR1022291.contigs.RAST.CDS.2115 | -
3OAR14M16: 14-methyl-3-oxo-hexa-decanoyl-ACPNADP+ oxidoreductase | 14-methyl-3-oxo-hexa-decanoyl-ACP + H+ + NADPH ⇌ 14-methyl-3-hydroxy-hexa-decanoyl-ACP + NADP+ | cytosol | 1.1.1.100 | ERR1022291.contigs.RAST.CDS.1037 or ERR1022291.contigs.RAST.CDS.2111 or ERR1022291.contigs.RAST.CDS.282 or ERR1022291.contigs.RAST.CDS.2177 or ERR1022291.contigs.RAST.CDS.2013 or ERR1022291.contigs.RAST.CDS.1997 or ERR1022291.contigs.RAST.CDS.1998 | -
3HAD14M16: 14-methyl-3-hydroxy-hexa-decanoyl-ACP hydro-lyase | 14-methyl-3-hydroxy-hexa-decanoyl-ACP → 14-methyl-trans-hexa-dec-2-enoyl-ACP + H2O | cytosol | 4.2.1.59 | - | -
EAR14M16x: 14-methyl-trans-hexa-dec-2-enoyl-ACPNAD+ oxidoreductase (A-specific) | 14-methyl-trans-hexa-dec-2-enoyl-ACP + H+ + NADH → 14-methyl-hexa-decanoyl-ACP + NAD+ | cytosol | 1.3.1.9 | - | -
3OAS11M12: 11-methyl-dodecanoyl-ACPmalonyl-[acyl-carrier-protein] C-acyltransferase (decarboxylating) | 11-methyl-dodecanoyl-ACP + H+ + Malonyl-[acyl-carrier protein] → 13-methyl-3-oxo-tetra-decanoyl-ACP + acyl carrier protein + CO2 | cytosol | 2.3.1.41 | ERR1022291.contigs.RAST.CDS.2110 and ERR1022291.contigs.RAST.CDS.2115 | -
3OAR13M14: 13-methyl-3-oxo-tetra-decanoyl-ACPNADP+ oxidoreductase | 13-methyl-3-oxo-tetra-decanoyl-ACP + H+ + NADPH ⇌ 13-methyl-3-hydroxy-tetra-decanoyl-ACP + NADP+ | cytosol | 1.1.1.100 | ERR1022291.contigs.RAST.CDS.2177 or ERR1022291.contigs.RAST.CDS.282 or ERR1022291.contigs.RAST.CDS.2111 or ERR1022291.contigs.RAST.CDS.1037 or ERR1022291.contigs.RAST.CDS.1997 or ERR1022291.contigs.RAST.CDS.2013 or ERR1022291.contigs.RAST.CDS.1998 | -
3HAD13M14: 13-methyl-3-hydroxy-tetra-decanoyl-ACP hydro-lyase | 13-methyl-3-hydroxy-tetra-decanoyl-ACP → 13-methyl-trans-tetra-dec-2-enoyl-ACP + H2O | cytosol | 4.2.1.59 | - | -
EAR13M14: 13mtmrs2eACP[c][e]:nad[c]P+ oxidoreductase (A-specific) | 13-methyl-trans-tetra-dec-2-enoyl-ACP + H+ + NADPH → 13-methyl-tetra-decanoyl-ACP + NADP+ | cytosol | 1.3.1.10 | - | -
3OAS13M14: 13-methyl-tetra-decanoyl-ACPmalonyl-[acyl-carrier-protein] C-acyltransferase (decarboxylating) | 13-methyl-tetra-decanoyl-ACP + H+ + Malonyl-[acyl-carrier protein] → 15-methyl-3-oxo-hexa-decanoyl-ACP + acyl carrier protein + CO2 | cytosol | 2.3.1.41 | ERR1022291.contigs.RAST.CDS.2110 and ERR1022291.contigs.RAST.CDS.2115 | -
3OAR15M16: 15-methyl-3-oxo-hexa-decanoyl-ACPNADP+ oxidoreductase | 15-methyl-3-oxo-hexa-decanoyl-ACP + H+ + NADPH ⇌ 15-methyl-3-hydroxy-hexa-decanoyl-ACP + NADP+ | cytosol | 1.1.1.100 | ERR1022291.contigs.RAST.CDS.2177 or ERR1022291.contigs.RAST.CDS.282 or ERR1022291.contigs.RAST.CDS.2111 or ERR1022291.contigs.RAST.CDS.1037 or ERR1022291.contigs.RAST.CDS.1997 or ERR1022291.contigs.RAST.CDS.2013 or ERR1022291.contigs.RAST.CDS.1998 | -
3HAD15M16: 15-methyl-3-hydroxy-hexa-decanoyl-ACP hydro-lyase | 15-methyl-3-hydroxy-hexa-decanoyl-ACP → 15-methyl-trans-hexa-dec-2-enoyl-ACP + H2O | cytosol | 4.2.1.59 | - | -
EAR15M16x: 15-methyl-trans-hexa-dec-2-enoyl-ACPNAD+ oxidoreductase (A-specific) | 15-methyl-trans-hexa-dec-2-enoyl-ACP + H+ + NADH → 15-methyl-hexa-decanoyl-ACP + NAD+ | cytosol | 1.3.1.9 | - | -
3OAS12M13: 12-methyl-tridecanoyl-ACPmalonyl-[acyl-carrier-protein] C-acyltransferase (decarboxylating) | 12-methyl-tridecanoyl-ACP + H+ + Malonyl-[acyl-carrier protein] → 14-methyl-3-oxo-pentadecanoyl-ACP + acyl carrier protein + CO2 | cytosol | 2.3.1.41 | ERR1022291.contigs.RAST.CDS.2110 and ERR1022291.contigs.RAST.CDS.2115 | -
3OAR14M15: 14-methyl-3-oxo-pentadecanoyl-ACPNADP+ oxidoreductase | 14-methyl-3-oxo-pentadecanoyl-ACP + H+ + NADPH ⇌ 14-methyl-3-hydroxy-pentadecanoyl-ACP + NADP+ | cytosol | 1.1.1.100 | ERR1022291.contigs.RAST.CDS.1998 or ERR1022291.contigs.RAST.CDS.1997 or ERR1022291.contigs.RAST.CDS.2013 or ERR1022291.contigs.RAST.CDS.2177 or ERR1022291.contigs.RAST.CDS.282 or ERR1022291.contigs.RAST.CDS.1037 or ERR1022291.contigs.RAST.CDS.2111 | -
3OAS2M3: 2-methylpropionyl-ACPmalonyl-[acyl-carrier-protein] C-acyltransferase (decarboxylating) | 2-methylpropionyl-ACP,isobutyryl-ACP + H+ + Malonyl-[acyl-carrier protein] → 4-methyl-3-oxo-pentanoyl-ACP + acyl carrier protein + CO2 | cytosol | 2.3.1.41 | ERR1022291.contigs.RAST.CDS.2110 and ERR1022291.contigs.RAST.CDS.2115 | -
3OAR4M5: 4-methyl-3-oxo-pentanoyl-ACPNADP+ oxidoreductase | 4-methyl-3-oxo-pentanoyl-ACP + H+ + NADPH ⇌ 4-methyl-3-hydroxy-pentanoyl-ACP + NADP+ | cytosol | 1.1.1.100 | ERR1022291.contigs.RAST.CDS.282 or ERR1022291.contigs.RAST.CDS.2177 or ERR1022291.contigs.RAST.CDS.2111 or ERR1022291.contigs.RAST.CDS.1037 or ERR1022291.contigs.RAST.CDS.1997 or ERR1022291.contigs.RAST.CDS.2013 or ERR1022291.contigs.RAST.CDS.1998 | -
3OAS3M4: 3-methylbutanoyl-ACPmalonyl-[acyl-carrier-protein] C-acyltransferase (decarboxylating) | 3-methylbutanoyl-ACP,isovaleryl-ACP + H+ + Malonyl-[acyl-carrier protein] → 5-methyl-3-oxo-hexanoyl-ACP + acyl carrier protein + CO2 | cytosol | 2.3.1.41 | ERR1022291.contigs.RAST.CDS.2110 and ERR1022291.contigs.RAST.CDS.2115 | -
3OAR5M6: 5-methyl-3-oxo-hexanoyl-ACPNADP+ oxidoreductase | 5-methyl-3-oxo-hexanoyl-ACP + H+ + NADPH ⇌ 5-methyl-3-hydroxy-hexanoyl-ACP + NADP+ | cytosol | 1.1.1.100 | ERR1022291.contigs.RAST.CDS.282 or ERR1022291.contigs.RAST.CDS.2177 or ERR1022291.contigs.RAST.CDS.1037 or ERR1022291.contigs.RAST.CDS.2111 or ERR1022291.contigs.RAST.CDS.1997 or ERR1022291.contigs.RAST.CDS.2013 or ERR1022291.contigs.RAST.CDS.1998 | -
3HAD5M6: 5-methyl-3-hydroxy-hexanoyl-ACP hydro-lyase | 5-methyl-3-hydroxy-hexanoyl-ACP → 5-methyl-trans-hex-2-enoyl-ACP + H2O | cytosol | 4.2.1.59 | - | -
EAR5M6x: 5-methyl-trans-hex-2-enoyl-ACPNAD+ oxidoreductase (A-specific) | 5-methyl-trans-hex-2-enoyl-ACP + H+ + NADH → 5-methyl-hexanoyl-ACP + NAD+ | cytosol | 1.3.1.9 | - | -
3OAS5M6: 5-methyl-hexanoyl-ACPmalonyl-[acyl-carrier-protein] C-acyltransferase (decarboxylating) | 5-methyl-hexanoyl-ACP + H+ + Malonyl-[acyl-carrier protein] → 7-methyl-3-oxo-octanoyl-ACP + acyl carrier protein + CO2 | cytosol | 2.3.1.41 | ERR1022291.contigs.RAST.CDS.2115 and ERR1022291.contigs.RAST.CDS.2110 | -
3OAR7M8: 7-methyl-3-oxo-octanoyl-ACPNADP+ oxidoreductase | 7-methyl-3-oxo-octanoyl-ACP + H+ + NADPH ⇌ 7-methyl-3-hydroxy-octanoyl-ACP + NADP+ | cytosol | 1.1.1.100 | ERR1022291.contigs.RAST.CDS.1998 or ERR1022291.contigs.RAST.CDS.2013 or ERR1022291.contigs.RAST.CDS.1997 or ERR1022291.contigs.RAST.CDS.2111 or ERR1022291.contigs.RAST.CDS.1037 or ERR1022291.contigs.RAST.CDS.2177 or ERR1022291.contigs.RAST.CDS.282 | -
3HAD7M8: 7-methyl-3-hydroxy-octanoyl-ACP hydro-lyase | 7-methyl-3-hydroxy-octanoyl-ACP → 7-methyl-trans-oct-2-enoyl-ACP + H2O | cytosol | 4.2.1.59 | - | -
EAR7M8x: 7-methyl-trans-oct-2-enoyl-ACPNAD+ oxidoreductase (A-specific) | 7-methyl-trans-oct-2-enoyl-ACP + H+ + NADH → 7-methyl-octanoyl-ACP + NAD+ | cytosol | 1.3.1.9 | - | -
3OAS7M8: 7-methyl-octanoyl-ACPmalonyl-[acyl-carrier-protein] C-acyltransferase (decarboxylating) | 7-methyl-octanoyl-ACP + H+ + Malonyl-[acyl-carrier protein] → 9-methyl-3-oxo-decanoyl-ACP + acyl carrier protein + CO2 | cytosol | 2.3.1.41 | ERR1022291.contigs.RAST.CDS.2115 and ERR1022291.contigs.RAST.CDS.2110 | -
3OAR9M10: 9-methyl-3-oxo-decanoyl-ACPNADP+ oxidoreductase | 9-methyl-3-oxo-decanoyl-ACP + H+ + NADPH ⇌ 9-methyl-3-hydroxy-decanoyl-ACP + NADP+ | cytosol | 1.1.1.100 | ERR1022291.contigs.RAST.CDS.1998 or ERR1022291.contigs.RAST.CDS.1997 or ERR1022291.contigs.RAST.CDS.2013 or ERR1022291.contigs.RAST.CDS.282 or ERR1022291.contigs.RAST.CDS.2177 or ERR1022291.contigs.RAST.CDS.2111 or ERR1022291.contigs.RAST.CDS.1037 | -
3HAD9M10: 9-methyl-3-hydroxy-decanoyl-ACP hydro-lyase | 9-methyl-3-hydroxy-decanoyl-ACP → 9-methyl-trans-dec-2-enoyl-ACP + H2O | cytosol | 4.2.1.59 | - | -
EAR9M10x: 9-methyl-trans-dec-2-enoyl-ACPNAD+ oxidoreductase (A-specific) | 9-methyl-trans-dec-2-enoyl-ACP + H+ + NADH → 9-methyl-decanoyl-ACP + NAD+ | cytosol | 1.3.1.9 | - | -
3OAS9M10: 9-methyl-decanoyl-ACPmalonyl-[acyl-carrier-protein] C-acyltransferase (decarboxylating) | 9-methyl-decanoyl-ACP + H+ + Malonyl-[acyl-carrier protein] → 11-methyl-3-oxo-dodecanoyl-ACP + acyl carrier protein + CO2 | cytosol | 2.3.1.41 | ERR1022291.contigs.RAST.CDS.2115 and ERR1022291.contigs.RAST.CDS.2110 | -
3OAR11M12: 11-methyl-3-oxo-dodecanoyl-ACPNADP+ oxidoreductase | 11-methyl-3-oxo-dodecanoyl-ACP + H+ + NADPH ⇌ 11-methyl-3-hydroxy-dodecanoyl-ACP + NADP+ | cytosol | 1.1.1.100 | ERR1022291.contigs.RAST.CDS.1998 or ERR1022291.contigs.RAST.CDS.1997 or ERR1022291.contigs.RAST.CDS.2013 or ERR1022291.contigs.RAST.CDS.2177 or ERR1022291.contigs.RAST.CDS.282 or ERR1022291.contigs.RAST.CDS.1037 or ERR1022291.contigs.RAST.CDS.2111 | -
3HAD11M12: 11-methyl-3-hydroxy-dodecanoyl-ACP hydro-lyase | 11-methyl-3-hydroxy-dodecanoyl-ACP → 11-methyl-trans-dodec-2-enoyl-ACP + H2O | cytosol | 4.2.1.59 | - | -
EAR11M12x: 11-methyl-trans-dodec-2-enoyl-ACPNAD+ oxidoreductase (A-specific) | 11-methyl-trans-dodec-2-enoyl-ACP + H+ + NADH → 11-methyl-dodecanoyl-ACP + NAD+ | cytosol | 1.3.1.9 | - | -
3OAS4M3O6: 4-methyl-3-oxo-hexanoyl-ACPmalonyl-[acyl-carrier-protein] C-acyltransferase (decarboxylating) | 2-methylbutanoyl-ACP,2-methylbutyryl-ACP + H+ + Malonyl-[acyl-carrier protein] → 4-methyl-3-oxo-hexanoyl-ACP + acyl carrier protein + CO2 | cytosol | 2.3.1.41 | ERR1022291.contigs.RAST.CDS.2115 and ERR1022291.contigs.RAST.CDS.2110 | -
3OAR4M6: 4-methyl-3-oxo-hexanoyl-ACPNADP+ oxidoreductase | 4-methyl-3-oxo-hexanoyl-ACP + H+ + NADPH ⇌ 4-methyl-3-hydroxy-hexanoyl-ACP + NADP+ | cytosol | 1.1.1.100 | ERR1022291.contigs.RAST.CDS.282 or ERR1022291.contigs.RAST.CDS.2177 or ERR1022291.contigs.RAST.CDS.2111 or ERR1022291.contigs.RAST.CDS.1037 or ERR1022291.contigs.RAST.CDS.1997 or ERR1022291.contigs.RAST.CDS.2013 or ERR1022291.contigs.RAST.CDS.1998 | -
3HAD4M6: 4-methyl-3-hydroxy-hexanoyl-ACP hydro-lyase | 4-methyl-3-hydroxy-hexanoyl-ACP → 4-methyl-trans-hex-2-enoyl-ACP + H2O | cytosol | 4.2.1.59 | - | -
EAR4M6x: 4-methyl-trans-hex-2-enoyl-ACPNAD+ oxidoreductase (A-specific) | 4-methyl-trans-hex-2-enoyl-ACP + H+ + NADH → 4-methyl-hexanoyl-ACP + NAD+ | cytosol | 1.3.1.9 | - | -
3OAS4M6: 4-methyl-hexanoyl-ACPmalonyl-[acyl-carrier-protein] C-acyltransferase (decarboxylating) | 4-methyl-hexanoyl-ACP + H+ + Malonyl-[acyl-carrier protein] → 6-methyl-3-oxo-octanoyl-ACP + acyl carrier protein + CO2 | cytosol | 2.3.1.41 | ERR1022291.contigs.RAST.CDS.2115 and ERR1022291.contigs.RAST.CDS.2110 | -
3OAR6M8: 6-methyl-3-oxo-octanoyl-ACPNADP+ oxidoreductase | 6-methyl-3-oxo-octanoyl-ACP + H+ + NADPH ⇌ 6-methyl-3-hydroxy-octanoyl-ACP + NADP+ | cytosol | 1.1.1.100 | ERR1022291.contigs.RAST.CDS.2177 or ERR1022291.contigs.RAST.CDS.282 or ERR1022291.contigs.RAST.CDS.1037 or ERR1022291.contigs.RAST.CDS.2111 or ERR1022291.contigs.RAST.CDS.1997 or ERR1022291.contigs.RAST.CDS.2013 or ERR1022291.contigs.RAST.CDS.1998 | -
3HAD6M8: 6-methyl-3-hydroxy-octanoyl-ACP hydro-lyase | 6-methyl-3-hydroxy-octanoyl-ACP → 6-methyl-trans-oct-2-enoyl-ACP + H2O | cytosol | 4.2.1.59 | - | -
EAR6M8x: 6-methyl-trans-oct-2-enoyl-ACPNAD+ oxidoreductase (A-specific) | 6-methyl-trans-oct-2-enoyl-ACP + H+ + NADH → 6-methyl-octanoyl-ACP + NAD+ | cytosol | 1.3.1.9 | - | -
3OAS6M8: 6-methyl-octanoyl-ACPmalonyl-[acyl-carrier-protein] C-acyltransferase (decarboxylating) | 6-methyl-octanoyl-ACP + H+ + Malonyl-[acyl-carrier protein] → 8-methyl-3-oxo-decanoyl-ACP + acyl carrier protein + CO2 | cytosol | 2.3.1.41 | ERR1022291.contigs.RAST.CDS.2115 and ERR1022291.contigs.RAST.CDS.2110 | -
3OAR8M10: 8-methyl-3-oxo-decanoyl-ACPNADP+ oxidoreductase | 8-methyl-3-oxo-decanoyl-ACP + H+ + NADPH ⇌ 8-methyl-3-hydroxy-decanoyl-ACP + NADP+ | cytosol | 1.1.1.100 | ERR1022291.contigs.RAST.CDS.1997 or ERR1022291.contigs.RAST.CDS.2013 or ERR1022291.contigs.RAST.CDS.1998 or ERR1022291.contigs.RAST.CDS.2177 or ERR1022291.contigs.RAST.CDS.282 or ERR1022291.contigs.RAST.CDS.2111 or ERR1022291.contigs.RAST.CDS.1037 | -
3HAD8M10: 8-methyl-3-hydroxy-decanoyl-ACP hydro-lyase | 8-methyl-3-hydroxy-decanoyl-ACP → 8-methyl-trans-dec-2-enoyl-ACP + H2O | cytosol | 4.2.1.59 | - | -
EAR8M10x: 8-methyl-trans-dec-2-enoyl-ACPNAD+ oxidoreductase (A-specific) | 8-methyl-trans-dec-2-enoyl-ACP + H+ + NADH → 8-methyl-decanoyl-ACP + NAD+ | cytosol | 1.3.1.9 | - | -
3OAS8M10: 8-methyl-decanoyl-ACPmalonyl-[acyl-carrier-protein] C-acyltransferase (decarboxylating) | 8-methyl-decanoyl-ACP + H+ + Malonyl-[acyl-carrier protein] → 10-methyl-3-oxo-dodecanoyl-ACP + acyl carrier protein + CO2 | cytosol | 2.3.1.41 | ERR1022291.contigs.RAST.CDS.2115 and ERR1022291.contigs.RAST.CDS.2110 | -
3OAR10M12: 10-methyl-3-oxo-dodecanoyl-ACPNADP+ oxidoreductase | 10-methyl-3-oxo-dodecanoyl-ACP + H+ + NADPH ⇌ 10-methyl-3-hydroxy-dodecanoyl-ACP + NADP+ | cytosol | 1.1.1.100 | ERR1022291.contigs.RAST.CDS.1998 or ERR1022291.contigs.RAST.CDS.1997 or ERR1022291.contigs.RAST.CDS.2013 or ERR1022291.contigs.RAST.CDS.282 or ERR1022291.contigs.RAST.CDS.2177 or ERR1022291.contigs.RAST.CDS.1037 or ERR1022291.contigs.RAST.CDS.2111 | -
3HAD10M12: 10-methyl-3-hydroxy-dodecanoyl-ACP hydro-lyase | 10-methyl-3-hydroxy-dodecanoyl-ACP → 10-methyl-trans-dodec-2-enoyl-ACP + H2O | cytosol | 4.2.1.59 | - | -
EAR10M12x: 10-methyl-trans-dodec-2-enoyl-ACPNAD+ oxidoreductase (A-specific) | 10-methyl-trans-dodec-2-enoyl-ACP + H+ + NADH → 10-methyl-dodecanoyl-ACP + NAD+ | cytosol | 1.3.1.9 | - | -
3OAS4M5: 4-methyl-pentanoyl-ACPmalonyl-[acyl-carrier-protein] C-acyltransferase (decarboxylating) | 4-methyl-pentanoyl-ACP + H+ + Malonyl-[acyl-carrier protein] → 6-methyl-3-oxo-heptanoyl-ACP + acyl carrier protein + CO2 | cytosol | 2.3.1.41 | ERR1022291.contigs.RAST.CDS.2110 and ERR1022291.contigs.RAST.CDS.2115 | -
3OAR6M7: 6-methyl-3-oxo-heptanoyl-ACPNADP+ oxidoreductase | 6-methyl-3-oxo-heptanoyl-ACP + H+ + NADPH ⇌ 6-methyl-3-hydroxy-heptanoyl-ACP + NADP+ | cytosol | 1.1.1.100 | ERR1022291.contigs.RAST.CDS.1997 or ERR1022291.contigs.RAST.CDS.2013 or ERR1022291.contigs.RAST.CDS.1998 or ERR1022291.contigs.RAST.CDS.282 or ERR1022291.contigs.RAST.CDS.2177 or ERR1022291.contigs.RAST.CDS.2111 or ERR1022291.contigs.RAST.CDS.1037 | -
3OAS60: 3-oxoacyl-[acyl-carrier-protein] synthase (n-C6:0) | Butyryl-ACP (n-C4:0ACP) + H+ + Malonyl-[acyl-carrier protein] → 3-Oxohexanoyl-[acyl-carrier protein] + acyl carrier protein + CO2 | cytosol | 2.3.1.41 | ERR1022291.contigs.RAST.CDS.2110 and ERR1022291.contigs.RAST.CDS.2115 | -
3OAR60: 3-oxoacyl-[acyl-carrier-protein] reductase (n-C6:0) | 3-Oxohexanoyl-[acyl-carrier protein] + H+ + NADPH ⇌ (R)-3-Hydroxyhexanoyl-[acyl-carrier protein] + NADP+ | cytosol | 1.1.1.100 | ERR1022291.contigs.RAST.CDS.1998 or ERR1022291.contigs.RAST.CDS.1997 or ERR1022291.contigs.RAST.CDS.2013 or ERR1022291.contigs.RAST.CDS.2177 or ERR1022291.contigs.RAST.CDS.282 or ERR1022291.contigs.RAST.CDS.2111 or ERR1022291.contigs.RAST.CDS.1037 | -
3HAD60: 3-hydroxyacyl-[acyl-carrier-protein] dehydratase (n-C6:0) | (R)-3-Hydroxyhexanoyl-[acyl-carrier protein] → H2O + trans-Hex-2-enoyl-[acyl-carrier protein] | cytosol | 4.2.1.59 | - | -
EAR60x: enoyl-[acyl-carrier-protein] reductase (NADH) (n-C6:0) | H+ + NADH + trans-Hex-2-enoyl-[acyl-carrier protein] → Hexanoyl-ACP (n-C6:0ACP) + NAD+ | cytosol | 1.3.1.9 | - | -
3OAS80: 3-oxoacyl-[acyl-carrier-protein] synthase (n-C8:0) | H+ + Hexanoyl-ACP (n-C6:0ACP) + Malonyl-[acyl-carrier protein] → 3-Oxooctanoyl-[acyl-carrier protein] + acyl carrier protein + CO2 | cytosol | 2.3.1.41 | ERR1022291.contigs.RAST.CDS.2115 and ERR1022291.contigs.RAST.CDS.2110 | -
3OAR80: 3-oxoacyl-[acyl-carrier-protein] reductase (n-C8:0) | 3-Oxooctanoyl-[acyl-carrier protein] + H+ + NADPH ⇌ (R)-3-Hydroxyoctanoyl-[acyl-carrier protein] + NADP+ | cytosol | 1.1.1.100 | ERR1022291.contigs.RAST.CDS.1037 or ERR1022291.contigs.RAST.CDS.2111 or ERR1022291.contigs.RAST.CDS.2177 or ERR1022291.contigs.RAST.CDS.282 or ERR1022291.contigs.RAST.CDS.1998 or ERR1022291.contigs.RAST.CDS.2013 or ERR1022291.contigs.RAST.CDS.1997 | -
3HAD80: 3-hydroxyacyl-[acyl-carrier-protein] dehydratase (n-C8:0) | (R)-3-Hydroxyoctanoyl-[acyl-carrier protein] → H2O + trans-Oct-2-enoyl-[acyl-carrier protein] | cytosol | 4.2.1.59 | - | -
EAR80x: enoyl-[acyl-carrier-protein] reductase (NADH) (n-C8:0) | H+ + NADH + trans-Oct-2-enoyl-[acyl-carrier protein] → NAD+ + Octanoyl-ACP (n-C8:0ACP) | cytosol | 1.3.1.9 | - | -
3OAS6M7: 6-methyl-heptanoyl-ACPmalonyl-[acyl-carrier-protein] C-acyltransferase (decarboxylating) | 6-methyl-heptanoyl-ACP + H+ + Malonyl-[acyl-carrier protein] → 8-methyl-3-oxo-nonanoyl-ACP + acyl carrier protein + CO2 | cytosol | 2.3.1.41 | ERR1022291.contigs.RAST.CDS.2115 and ERR1022291.contigs.RAST.CDS.2110 | -
3OAR8M9: 8-methyl-3-oxo-nonanoyl-ACPNADP+ oxidoreductase | 8-methyl-3-oxo-nonanoyl-ACP + H+ + NADPH ⇌ 8-methyl-3-hydroxy-nonanoyl-ACP + NADP+ | cytosol | 1.1.1.100 | ERR1022291.contigs.RAST.CDS.1998 or ERR1022291.contigs.RAST.CDS.2013 or ERR1022291.contigs.RAST.CDS.1997 or ERR1022291.contigs.RAST.CDS.1037 or ERR1022291.contigs.RAST.CDS.2111 or ERR1022291.contigs.RAST.CDS.2177 or ERR1022291.contigs.RAST.CDS.282 | -
3OAS8M9: 8-methyl-nonanoyl-ACPmalonyl-[acyl-carrier-protein] C-acyltransferase (decarboxylating) | 8-methyl-nonanoyl-ACP + H+ + Malonyl-[acyl-carrier protein] → 10-methyl-3-oxo-undecanoyl-ACP + acyl carrier protein + CO2 | cytosol | 2.3.1.41 | ERR1022291.contigs.RAST.CDS.2115 and ERR1022291.contigs.RAST.CDS.2110 | -
3OAR10M11: 10-methyl-3-oxo-undecanoyl-ACPNADP+ oxidoreductase | 10-methyl-3-oxo-undecanoyl-ACP + H+ + NADPH ⇌ 10-methyl-3-hydroxy-undecanoyl-ACP + NADP+ | cytosol | 1.1.1.100 | ERR1022291.contigs.RAST.CDS.1037 or ERR1022291.contigs.RAST.CDS.2111 or ERR1022291.contigs.RAST.CDS.2177 or ERR1022291.contigs.RAST.CDS.282 or ERR1022291.contigs.RAST.CDS.1998 or ERR1022291.contigs.RAST.CDS.2013 or ERR1022291.contigs.RAST.CDS.1997 | -
KAS14: beta-ketoacyl-ACP synthase | Acetyl-ACP + H+ + Malonyl-[acyl-carrier protein] → acyl carrier protein + Acetoacetyl-ACP + CO2 | cytosol | 2.3.1.41 | ERR1022291.contigs.RAST.CDS.2115 and ERR1022291.contigs.RAST.CDS.2110 | -
3OAR40: 3-oxoacyl-[acyl-carrier-protein] reductase (n-C4:0) | Acetoacetyl-ACP + H+ + NADPH ⇌ (3R)-3-Hydroxyacyl-[acyl-carrier protein] + NADP+ | cytosol | 1.1.1.100 | ERR1022291.contigs.RAST.CDS.1037 or ERR1022291.contigs.RAST.CDS.2111 or ERR1022291.contigs.RAST.CDS.2177 or ERR1022291.contigs.RAST.CDS.282 or ERR1022291.contigs.RAST.CDS.1998 or ERR1022291.contigs.RAST.CDS.2013 or ERR1022291.contigs.RAST.CDS.1997 | -
3HAD40: 3-hydroxyacyl-[acyl-carrier-protein] dehydratase (n-C4:0) | (3R)-3-Hydroxyacyl-[acyl-carrier protein] → But-2-enoyl-[acyl-carrier protein] + H2O | cytosol | 4.2.1.59 | - | -
EAR40x: enoyl-[acyl-carrier-protein] reductase (NADH) (n-C4:0) | But-2-enoyl-[acyl-carrier protein] + H+ + NADH → Butyryl-ACP (n-C4:0ACP) + NAD+ | cytosol | 1.3.1.9 | - | -